Cardiolipin Biosynthesis CL(a-13:0/a-21:0/i-14:0/i-16:0) (SMP0044765, PW045669)

Organism: Homo sapiens
Category: Disease

Description:
Cardiolipin (CL) is an important component of the inner mitochondrial membrane where it constitutes about 20% of the total lipid composition. It is essential for the optimal function of numerous enzymes that are involved in mitochondrial energy metabolism. (Wikipedia) Cardiolipin biosynthesis occurs mainly in the mitochondria, but there also exists an alternative synthesis route for CDP-diacylglycerol that takes place in the endoplasmic reticulum. This second route may supplement this pathway. All membrane-localized enzymes are coloured dark green in the image. First, dihydroxyacetone phosphate (or glycerone phosphate) from glycolysis is used by the cytosolic enzyme glycerol-3-phosphate dehydrogenase [NAD(+)] to synthesize sn-glycerol 3-phosphate. Second, the mitochondrial outer membrane enzyme glycerol-3-phosphate acyltransferase esterifies an acyl-group to the sn-1 position of sn-glycerol 3-phosphate to form 1-acyl-sn-glycerol 3-phosphate (lysophosphatidic acid or LPA). Third, the enzyme 1-acyl-sn-glycerol-3-phosphate acyltransferase converts LPA into phosphatidic acid (PA or 1,2-diacyl-sn-glycerol 3-phosphate) by esterifying an acyl-group to the sn-2 position of the glycerol backbone. PA is then transferred to the inner mitochondrial membrane to continue cardiolipin synthesis. Fourth, magnesium-dependent phosphatidate cytidylyltransferase catalyzes the conversion of PA into CDP-diacylglycerol. Fifth, CDP-diacylglycerol--glycerol-3-phosphate 3-phosphatidyltransferase synthesizes phosphatidylglycerophosphate (PGP). Sixth, phosphatidylglycerophosphatase and protein-tyrosine phosphatase dephosphorylates PGP to form phosphatidylglycerol (PG). Last, cardiolipin synthase catalyzes the synthesis of cardiolipin by transferring a phosphatidyl group from a second CDP-diacylglycerol to PG. It requires a divalent metal cation cofactor. Newly synthesized cardiolipins undergo remodeling, a process carried out by the enzyme tafazzin. A mutated tafazzin gene disrupts this post-synthetic remodeling and causes Barth syndrome (BTHS), an X-linked human disease (PMID: 16973164). BTHS patients seem to lack acyl specificity and consequently, many potential cardiolipin species can exist (PMID: 16226238).

Reactions:
1. NADH + Dihydroxyacetone phosphate + Hydrogen Ion => NAD + Glycerol 3-phosphate; catalyst: Glycerol-3-phosphate dehydrogenase [NAD(+)], cytoplasmic (GPD1)
2. Anteisotridecanoyl-CoA + Glycerol 3-phosphate => Coenzyme A + LPA(a-13:0/0:0); catalyst: Glycerol-3-phosphate acyltransferase 1, mitochondrial (GPAM)
3. Anteisoheneicosanoyl-CoA + LPA(a-13:0/0:0) => Coenzyme A + PA(a-13:0/a-21:0); catalyst: 1-acyl-sn-glycerol-3-phosphate acyltransferase epsilon (AGPAT5)
4. Cytidine triphosphate + PA(a-13:0/a-21:0) => CDP-DG(a-13:0/a-21:0) + Pyrophosphate; catalyst: Phosphatidate cytidylyltransferase 2 (CDS2); EC 2.7.7.41
5. CDP-DG(a-13:0/a-21:0) + Glycerol 3-phosphate => Cytidine monophosphate + PGP(a-13:0/a-21:0); catalyst: CDP-diacylglycerol--glycerol-3-phosphate 3-phosphatidyltransferase, mitochondrial (PGS1); EC 2.7.8.5
6. PGP(a-13:0/a-21:0) + Water => PG(a-13:0/a-21:0) + Phosphate; catalyst: Phosphatidylglycerophosphatase and protein-tyrosine phosphatase 1 (PTPMT1)
7. PG(a-13:0/a-21:0) + CDP-DG(i-14:0/i-16:0) => Cytidine monophosphate + CL(a-13:0/a-21:0/i-14:0/i-16:0); catalyst: Cardiolipin synthase (CRLS1)

Linked pathways:
Glycolysis via Dihydroxyacetone phosphate

Proteins:
Phosphatidate cytidylyltransferase 2 (CDS2, O95674); Cardiolipin synthase (CRLS1, Q9UJA2); CDP-diacylglycerol--glycerol-3-phosphate 3-phosphatidyltransferase, mitochondrial (PGS1, Q32NB8); Glycerol-3-phosphate acyltransferase 1, mitochondrial (GPAM, Q9HCL2); Glycerol-3-phosphate dehydrogenase [NAD(+)], cytoplasmic (GPD1, P21695); Phosphatidylglycerophosphatase and protein-tyrosine phosphatase 1 (PTPMT1, Q8WUK0); 1-acyl-sn-glycerol-3-phosphate acyltransferase epsilon (AGPAT5, Q9NUQ2)

Metabolites:
Anteisoheneicosanoyl-CoA; Anteisotridecanoyl-CoA; CDP-DG(a-13:0/a-21:0); CDP-DG(i-14:0/i-16:0); CL(a-13:0/a-21:0/i-14:0/i-16:0); Coenzyme A; Cytidine monophosphate; Cytidine triphosphate; Dihydroxyacetone phosphate; Glycerol 3-phosphate; Hydrogen Ion; LPA(a-13:0/0:0); NAD; NADH; PA(a-13:0/a-21:0); PG(a-13:0/a-21:0); PGP(a-13:0/a-21:0); Phosphate; Pyrophosphate; Water

References:
PMID 16678169, PMID 21173190, PMID 22409430, PMID 18238778, PMID 16460752, PMID 24549054, PMID 7772607, PMID 14702039, PMID 17974005